Path2Models BMID000000140812: Ubiquinone and other terpenoid-quinone biosynthesis
Organism: Tsukamurella paurometabola (strain ATCC 8368 / DSM 20162 / JCM 10117 / NBRC 16120 / NCTC 13040)
15 reactions and 15 genes.
The model assigns no subsystems; reactions are grouped by the KEGG pathway of their KEGG reaction, so a group may be only a fragment of its pathway. Arrows are two-way because the pipeline did not curate directions.

1. 4-(2-carboxyphenyl)-4-oxobutanoyl-CoA dehydratase (cyclizing) (MNXR32993_i), EC 4.1.3.36
   H2O + 1,4-dihydroxy-2-naphthoyl-CoA(4-) ⇌ H(+) + 4-(2'-carboxyphenyl)-4-oxobutyryl-CoA  (intracellular)
   Genes: Tpau_0717 or MetaCyc_GI2W_721_MONOMER

2. O-Succinylbenzoate:CoA ligase (AMP-forming) (MNXR33936_i), EC 6.2.1.26
   diphosphate(3-) + AMP + 4-(2'-carboxyphenyl)-4-oxobutyryl-CoA ⇌ CoA + 2-succinatobenzoate + ATP  (intracellular)
   Genes: Tpau_0704

3. (1R,6R)-6-hydroxy-2-succinylcyclohexa-2,4-diene-1-carboxylate hydrolyase (2-succinylbenzoate-forming) (MNXR4945_i), EC 4.2.1.113
   2-succinatobenzoate + H2O ⇌ (1R,6R)-2-(3-carboxylatopropanoyl)-6-hydroxycyclohexa-2,4-diene-1-carboxylate  (intracellular)
   Genes: Tpau_0720

4. chorismate hydroxymutase (MNXR3070_i), EC 5.4.4.2, 5.4.99.6
   chorismate(2-) ⇌ isochorismate(2-)  (intracellular)
   Genes: Tpau_3683 or Tpau_4330 or MetaCyc_GI2W_3724_MONOMER

5. 2-succinyl-5-enolpyruvyl-6-hydroxy-3-cyclohexene-1-carboxylate synthase (MNXR57284_i), EC 2.2.1.9
   H(+) + 2-oxoglutarate + isochorismate(2-) ⇌ CO(2) + 2-succinyl-5-enolpyruvyl-6-hydroxy-3-cyclohexene-1-carboxylate  (intracellular)
   Genes: Tpau_0729

6. all-trans-polyprenyl diphosphate:1,4-dihydroxy-2-naphthoate polyprenyltransferase (MNXR59899_i), EC 2.5.1.74
   1,4-dihydroxy-2-naphthoate + all-trans-Octaprenyl diphosphate ⇌ diphosphate(3-) + CO(2) + 2-Demethylmenaquinone  (intracellular)
   Genes: Tpau_0701

7. S-adenosyl-L-methione:demethylmenaquinone methyltransferase (MNXR59755_i), EC 2.1.1.163
   H(+) + S-adenosyl-L-homocysteine + Menaquinone ⇌ S-adenosyl-L-methionine + 2-Demethylmenaquinone  (intracellular)
   Genes: Tpau_0732

8. R06859 (MNXR60302_i), EC 2.1.1.163
   H(+) + Phylloquinone + S-adenosyl-L-homocysteine ⇌ S-adenosyl-L-methionine + demethylphylloquinone  (intracellular)
   Genes: Tpau_0732

9. R06858 (MNXR60301_i), EC 2.5.1.-
   1,4-dihydroxy-2-naphthoate + Phytyl diphosphate ⇌ diphosphate(3-) + CO(2) + demethylphylloquinone  (intracellular)
   Genes: Tpau_0701

10. all-trans-octaprenyl-diphosphate:4-hydroxybenzoate 3-octaprenyltransferase (MNXR55621_i), EC 2.5.1.-, 2.5.1.39
   4-hydroxybenzoate + all-trans-Octaprenyl diphosphate ⇌ diphosphate(3-) + 4-hydroxy-3-octaprenylbenzoate  (intracellular)
   Genes: MetaCyc_GI2W_167_MONOMER

11. R08774 (MNXR60917_i), EC 2.1.1.201
   S-adenosyl-L-homocysteine + 2-Polyprenyl-3-methyl-6-methoxy-1,4-benzoquinone ⇌ S-adenosyl-L-methionine + 2-Polyprenyl-6-methoxy-1,4-benzoquinone  (intracellular)
   Genes: Tpau_0732

12. methyltransferase (MNXR56039_i), EC 2.1.1.163, 2.1.1.201
   H(+) + S-adenosyl-L-homocysteine + 2-Octaprenyl-3-methyl-6-methoxy-1,4-benzoquinone ⇌ S-adenosyl-L-methionine + 6-methoxy-2-octaprenyl-1,4-benzoquinone  (intracellular)
   Genes: Tpau_0732

13. NADH:menaquinone oxidoreductase (MNXR59431_i), EC 1.6.5.2
   H(+) + NADH(2-) + Menaquinone ⇌ NAD(+) + Menaquinol  (intracellular)
   Genes: Tpau_2353 or Tpau_3083

14. NADH:phylloquinone oxidoreductase (MNXR56398_i), EC 1.6.5.2
   H(+) + NADH(2-) + Phylloquinone ⇌ phyllohydroquinone + NAD(+)  (intracellular)
   Genes: Tpau_2353 or Tpau_3083

15. L-tyrosine:2-oxoglutarate aminotransferase (MNXR32524_i), EC 2.6.1.1, 2.6.1.5, 2.6.1.57, 2.6.1.9
   2-oxoglutarate + L-tyrosine zwitterion ⇌ 3-(4-hydroxyphenyl)pyruvate + L-glutamate  (intracellular)
   Genes: Tpau_2024 or Tpau_4075